One subsystem of m9-EX_glc_e:7.44Context_Model (extrevaro/e-merlin), a genome-scale metabolic model of Pseudomonas putida KT2440: 3 reactions and 2 genes.
The model file names no subsystems; reactions are grouped by the subsystem or pathway that their identifiers have in BiGG, VMH, KEGG or MetaCyc, so a group may be only a fragment of its pathway.

1. 2-C-methyl-D-erythritol 2,4-cyclodiphosphate synthase, EC 4.6.1.12
   2-phospho-4-(cytidine 5'-diphospho)-2-C-methyl-D-erythritol -> 2-C-methyl-D-erythritol 2,4-cyclodiphosphate + CMP C9H12N3O8P  (cytosol)
   Genes: PP_1618

2. 2-C-methyl-D-erythritol 4-phosphate cytidylyltransferase
   2-C-methyl-D-erythritol 4-phosphate + CTP C9H12N3O14P3 -> 4-(cytidine 5'-diphospho)-2-C-methyl-D-erythritol + Diphosphate  (cytosol)
   Genes: PP_1614

3. 2-C-methyl-D-erythritol 2,4-cyclodiphosphate synthase, EC 4.6.1.12
   2-phospho-4-(cytidine 5'-diphospho)-2-C-methyl-D-erythritol -> 2-C-methyl-D-erythritol 2,4-cyclodiphosphate + CMP C9H12N3O8P  (cytosol)
   Genes: PP_1618

Genes: PP_1618, PP_1614

Subsystem: Cofactor and Prosthetic Group Biosynthesis, Terpenoid backbone biosynthesis